Metabolic pathways - Cellvibrio sp. KY-GH-1 (part 4 of 7)
KEGG pathway ceg01100
Organism: Cellvibrio sp. KY-GH-1 (Prokaryotes > Bacteria > other Gammaproteobacteria > Cellvibrio)
The steps and any description are KEGG's general ones. This genome's genes are matched to them by orthology.

Cobalamin biosynthesis, cobyrinate a,c-diamide => cobalamin (module M00122, partly present)
2) Adenosyl cobyrinate a,c diamide <=> Adenosyl cobyrinate hexaamide. Adenosyl cobyrinate a,c diamide + 4 L-Glutamine + 4 ATP + 4 H2O <=> Adenosyl cobyrinate hexaamide + 4 L-Glutamate + 4 Orthophosphate + 4 ADP (R05225, EC 6.3.5.10). Catalysed by adenosylcobyric acid synthase: D0C16_00310.
3) Adenosyl cobyrinate hexaamide <=> Adenosyl cobinamide. Reaction R07302. No gene is listed for this step.
4) Adenosyl cobinamide <=> Adenosyl cobinamide phosphate. Adenosyl cobinamide + ATP <=> Adenosyl cobinamide phosphate + ADP (R05221, EC 2.7.1.156). Catalysed by adenosylcobinamide kinase / adenosylcobinamide-phosphate guanylyltransferase: D0C16_10475. Alternatively: Adenosyl cobinamide + GTP <=> Adenosyl cobinamide phosphate + GDP (R06558, EC 2.7.1.156). Catalysed by adenosylcobinamide kinase / adenosylcobinamide-phosphate guanylyltransferase: D0C16_10475.
5) Adenosyl cobinamide phosphate <=> Adenosine-GDP-cobinamide. Adenosyl cobinamide phosphate + GTP <=> Adenosine-GDP-cobinamide + Diphosphate (R05222, EC 2.7.7.62). Catalysed by adenosylcobinamide kinase / adenosylcobinamide-phosphate guanylyltransferase: D0C16_10475.
6) New starting compound: Dimethylbenzimidazole <=> N1-(5-Phospho-alpha-D-ribosyl)-5,6-dimethylbenzimidazole. Nicotinate D-ribonucleotide + Dimethylbenzimidazole <=> Nicotinate + N1-(5-Phospho-alpha-D-ribosyl)-5,6-dimethylbenzimidazole + H+ (R04148, EC 2.4.2.21). Catalysed by nicotinate-nucleotide--dimethylbenzimidazole phosphoribosyltransferase: cobT (D0C16_10465).
7) N1-(5-Phospho-alpha-D-ribosyl)-5,6-dimethylbenzimidazole <=> alpha-Ribazole. N1-(5-Phospho-alpha-D-ribosyl)-5,6-dimethylbenzimidazole + H2O <=> alpha-Ribazole + Orthophosphate (R04594, EC 3.1.3.73). Catalysed by alpha-ribazole phosphatase: D0C16_10480.
8) Adenosine-GDP-cobinamide + alpha-Ribazole <=> Cobamide coenzyme. Cobamide coenzyme + GMP <=> Adenosine-GDP-cobinamide + alpha-Ribazole (R05223, EC 2.7.8.26). Catalysed by adenosylcobinamide-GDP ribazoletransferase: D0C16_10470.

C5 isoprenoid biosynthesis, non-mevalonate pathway (module M00096, partly present)
1) D-Glyceraldehyde 3-phosphate + Pyruvate <=> 1-Deoxy-D-xylulose 5-phosphate. Pyruvate + D-Glyceraldehyde 3-phosphate <=> 1-Deoxy-D-xylulose 5-phosphate + CO2 (R05636, EC 2.2.1.7). Catalysed by 1-deoxy-D-xylulose-5-phosphate synthase: D0C16_18630.
2) 1-Deoxy-D-xylulose 5-phosphate <=> 2-C-Methyl-D-erythritol 4-phosphate. 2-C-Methyl-D-erythritol 4-phosphate + NADP+ <=> 1-Deoxy-D-xylulose 5-phosphate + NADPH + H+ (R05688, EC 1.1.1.267). Catalysed by 1-deoxy-D-xylulose-5-phosphate reductoisomerase: D0C16_09240.
3) 2-C-Methyl-D-erythritol 4-phosphate <=> 4-(Cytidine 5'-diphospho)-2-C-methyl-D-erythritol. 2-C-Methyl-D-erythritol 4-phosphate + CTP <=> 4-(Cytidine 5'-diphospho)-2-C-methyl-D-erythritol + Diphosphate (R05633, EC 2.7.7.60). Catalysed by 2-C-methyl-D-erythritol 4-phosphate cytidylyltransferase: D0C16_07050.
4) 4-(Cytidine 5'-diphospho)-2-C-methyl-D-erythritol <=> 2-Phospho-4-(cytidine 5'-diphospho)-2-C-methyl-D-erythritol. 4-(Cytidine 5'-diphospho)-2-C-methyl-D-erythritol + ATP <=> 2-Phospho-4-(cytidine 5'-diphospho)-2-C-methyl-D-erythritol + ADP (R05634, EC 2.7.1.148). Catalysed by 4-diphosphocytidyl-2-C-methyl-D-erythritol kinase: D0C16_12400.
5) 2-Phospho-4-(cytidine 5'-diphospho)-2-C-methyl-D-erythritol <=> 2-C-Methyl-D-erythritol 2,4-cyclodiphosphate. 2-Phospho-4-(cytidine 5'-diphospho)-2-C-methyl-D-erythritol <=> 2-C-Methyl-D-erythritol 2,4-cyclodiphosphate + CMP (R05637, EC 4.6.1.12). Catalysed by 2-C-methyl-D-erythritol 2,4-cyclodiphosphate synthase: D0C16_07045.
6) 2-C-Methyl-D-erythritol 2,4-cyclodiphosphate <=> 1-Hydroxy-2-methyl-2-butenyl 4-diphosphate. 2-C-Methyl-D-erythritol 2,4-cyclodiphosphate + 2 Reduced ferredoxin <=> 1-Hydroxy-2-methyl-2-butenyl 4-diphosphate + H2O + 2 Oxidized ferredoxin (R08689, EC 1.17.7.1). Catalysed by (E)-4-hydroxy-3-methylbut-2-enyl-diphosphate synthase: D0C16_05205. Alternatively: 1-Hydroxy-2-methyl-2-butenyl 4-diphosphate + H2O + Oxidized flavodoxin <=> 2-C-Methyl-D-erythritol 2,4-cyclodiphosphate + Reduced flavodoxin (R10859, EC 1.17.7.3). Catalysed by (E)-4-hydroxy-3-methylbut-2-enyl-diphosphate synthase: D0C16_05205.
7) 1-Hydroxy-2-methyl-2-butenyl 4-diphosphate <=> Isopentenyl diphosphate. 1-Hydroxy-2-methyl-2-butenyl 4-diphosphate + 2 Reduced ferredoxin + 2 H+ <=> Isopentenyl diphosphate + 2 Oxidized ferredoxin + H2O (R05884, EC 1.17.7.4). Catalysed by 4-hydroxy-3-methylbut-2-en-1-yl diphosphate reductase: D0C16_19390.
8) Isopentenyl diphosphate <=> Dimethylallyl diphosphate. Reaction R01123. No gene is listed for this step.

Pimeloyl-ACP biosynthesis, BioC-BioH pathway, malonyl-ACP => pimeloyl-ACP (module M00572, partly present)
1) Malonyl-[acyl-carrier protein] <=> Malonyl-[acp] methyl ester. S-Adenosyl-L-methionine + Malonyl-[acyl-carrier protein] <=> S-Adenosyl-L-homocysteine + Malonyl-[acp] methyl ester (R09543, EC 2.1.1.197). Catalysed by malonyl-CoA O-methyltransferase: bioC (D0C16_13555).
2) Malonyl-[acp] methyl ester <=> 3-Ketoglutaryl-[acp] methyl ester. Malonyl-[acp] methyl ester + Malonyl-[acyl-carrier protein] <=> 3-Ketoglutaryl-[acp] methyl ester + CO2 + Acyl-carrier protein (R10115, EC 2.3.1.179, 2.3.1.41). Catalysed by 3-oxoacyl-[acyl-carrier-protein] synthase I: D0C16_12695, D0C16_16335, D0C16_19980; 3-oxoacyl-[acyl-carrier-protein] synthase II: fabF, D0C16_16320.
3) 3-Ketoglutaryl-[acp] methyl ester <=> 3-Hydroxyglutaryl-[acp] methyl ester. 3-Ketoglutaryl-[acp] methyl ester + NADPH + H+ <=> 3-Hydroxyglutaryl-[acp] methyl ester + NADP+ (R10116, EC 1.1.1.100). Catalysed by 3-oxoacyl-[acyl-carrier protein] reductase: fabG, D0C16_04330.
4) 3-Hydroxyglutaryl-[acp] methyl ester <=> Enoylglutaryl-[acp] methyl ester. 3-Hydroxyglutaryl-[acp] methyl ester <=> Enoylglutaryl-[acp] methyl ester + H2O (R10117, EC 4.2.1.59). Catalysed by 3-hydroxyacyl-[acyl-carrier-protein] dehydratase: fabZ.
5) Enoylglutaryl-[acp] methyl ester <=> Glutaryl-[acp] methyl ester. Reaction R10118. No gene is listed for this step.
6) Glutaryl-[acp] methyl ester <=> 3-Ketopimeloyl-[acp] methyl ester. Glutaryl-[acp] methyl ester + Malonyl-[acyl-carrier protein] <=> 3-Ketopimeloyl-[acp] methyl ester + CO2 + Acyl-carrier protein (R10119, EC 2.3.1.179, 2.3.1.41). Catalysed by 3-oxoacyl-[acyl-carrier-protein] synthase I: D0C16_12695, D0C16_16335, D0C16_19980; 3-oxoacyl-[acyl-carrier-protein] synthase II: fabF, D0C16_16320.
7) 3-Ketopimeloyl-[acp] methyl ester <=> 3-Hydroxypimeloyl-[acp] methyl ester. 3-Ketopimeloyl-[acp] methyl ester + NADPH + H+ <=> 3-Hydroxypimeloyl-[acp] methyl ester + NADP+ (R10120, EC 1.1.1.100). Catalysed by 3-oxoacyl-[acyl-carrier protein] reductase: fabG, D0C16_04330.
8) 3-Hydroxypimeloyl-[acp] methyl ester <=> Enoylpimeloyl-[acp] methyl ester. 3-Hydroxypimeloyl-[acp] methyl ester <=> Enoylpimeloyl-[acp] methyl ester + H2O (R10121, EC 4.2.1.59). Catalysed by 3-hydroxyacyl-[acyl-carrier-protein] dehydratase: fabZ.
9) Enoylpimeloyl-[acp] methyl ester <=> Pimeloyl-[acyl-carrier protein] methyl ester. Reaction R10122. No gene is listed for this step.
10) Pimeloyl-[acyl-carrier protein] methyl ester <=> Pimeloyl-[acyl-carrier protein]. Reaction R09725. No gene is listed for this step.

Thiamine biosynthesis, prokaryotes, AIR (+ DXP/glycine) => TMP/TPP (module M00895, partly present)
1) Sulfur-carrier protein <=> Adenylyl-[sulfur-carrier protein]. Reaction R07459. No gene is listed for this step.
2) Adenylyl-[sulfur-carrier protein] <=> Thiocarboxy-[sulfur-carrier protein]. [Enzyme]-S-sulfanylcysteine + Adenylyl-[sulfur-carrier protein] + Reduced acceptor <=> AMP + Thiocarboxy-[sulfur-carrier protein] + [Enzyme]-cysteine + Acceptor (R07461, EC 2.8.1.4). Catalysed by tRNA uracil 4-sulfurtransferase: thiI (D0C16_19045).
3) New starting compound: Glycine <=> Iminoglycine. Glycine + Oxygen <=> Iminoglycine + Hydrogen peroxide (R07463, EC 1.4.3.19). Catalysed by glycine oxidase: D0C16_05330.
4) 1-Deoxy-D-xylulose 5-phosphate + Iminoglycine + Thiocarboxy-[sulfur-carrier protein] <=> 2-[(2R,5Z)-2-Carboxy-4-methylthiazol-5(2H)-ylidene]ethyl phosphate. 1-Deoxy-D-xylulose 5-phosphate + Iminoglycine + Thiocarboxy-[sulfur-carrier protein] <=> 2-[(2R,5Z)-2-Carboxy-4-methylthiazol-5(2H)-ylidene]ethyl phosphate + Sulfur-carrier protein + 2 H2O (R10247, EC 2.8.1.10). Catalysed by thiazole synthase: D0C16_05340.
5) 2-[(2R,5Z)-2-Carboxy-4-methylthiazol-5(2H)-ylidene]ethyl phosphate <=> 2-(2-Carboxy-4-methylthiazol-5-yl)ethyl phosphate. Reaction R09977. No gene is listed for this step.
6) New starting compound: Aminoimidazole ribotide <=> 4-Amino-2-methyl-5-(phosphooxymethyl)pyrimidine. Aminoimidazole ribotide + S-Adenosyl-L-methionine <=> 4-Amino-2-methyl-5-(phosphooxymethyl)pyrimidine + 5'-Deoxyadenosine + L-Methionine + Formate + CO (R03472, EC 4.1.99.17). Catalysed by phosphomethylpyrimidine synthase: thiC (D0C16_22785).
7) 4-Amino-2-methyl-5-(phosphooxymethyl)pyrimidine <=> 4-Amino-5-hydroxymethyl-2-methylpyrimidine diphosphate. ATP + 4-Amino-2-methyl-5-(phosphooxymethyl)pyrimidine <=> ADP + 4-Amino-5-hydroxymethyl-2-methylpyrimidine diphosphate (R04509, EC 2.7.4.7). Catalysed by hydroxymethylpyrimidine/phosphomethylpyrimidine kinase: thiD (D0C16_22780).
8) 4-Amino-5-hydroxymethyl-2-methylpyrimidine diphosphate + 2-(2-Carboxy-4-methylthiazol-5-yl)ethyl phosphate <=> Thiamin monophosphate. 4-Amino-5-hydroxymethyl-2-methylpyrimidine diphosphate + 2-(2-Carboxy-4-methylthiazol-5-yl)ethyl phosphate <=> Thiamin monophosphate + Diphosphate + CO2 (R10712, EC 2.5.1.3). Catalysed by thiamine-phosphate pyrophosphorylase: D0C16_11835.
9) Thiamin monophosphate <=> Thiamin diphosphate. ATP + Thiamin monophosphate <=> ADP + Thiamin diphosphate (R00617, EC 2.7.4.16). Catalysed by thiamine-monophosphate kinase: thiL (D0C16_09395).

De novo pyrimidine biosynthesis, glutamine (+ PRPP) => UMP (module M00051, partly present)
1) L-Glutamine <=> Carbamoyl phosphate. 2 ATP + L-Glutamine + HCO3- + H2O <=> 2 ADP + Orthophosphate + L-Glutamate + Carbamoyl phosphate (R00575, EC 6.3.5.5). Catalysed by carbamoyl-phosphate synthase large subunit: D0C16_09365; carbamoyl-phosphate synthase small subunit: D0C16_09370.
2) Carbamoyl phosphate <=> N-Carbamoyl-L-aspartate. Carbamoyl phosphate + L-Aspartate <=> Orthophosphate + N-Carbamoyl-L-aspartate (R01397, EC 2.1.3.2). Catalysed by aspartate carbamoyltransferase catalytic subunit: D0C16_06460.
3) N-Carbamoyl-L-aspartate <=> (S)-Dihydroorotate. (S)-Dihydroorotate + H2O <=> N-Carbamoyl-L-aspartate (R01993, EC 3.5.2.3). Catalysed by dihydroorotase: D0C16_23575.
4) (S)-Dihydroorotate <=> Orotate. (S)-Dihydroorotate + Quinone <=> Orotate + Hydroquinone (R01868, EC 1.3.5.2). Catalysed by dihydroorotate dehydrogenase: D0C16_06590.
5) Orotate + 5-Phospho-alpha-D-ribose 1-diphosphate <=> Orotidine 5'-phosphate. Orotidine 5'-phosphate + Diphosphate <=> Orotate + 5-Phospho-alpha-D-ribose 1-diphosphate (R01870, EC 2.4.2.10). Catalysed by orotate phosphoribosyltransferase: D0C16_16270.
6) Orotidine 5'-phosphate <=> UMP. Orotidine 5'-phosphate <=> UMP + CO2 (R00965, EC 4.1.1.23). Catalysed by orotidine-5'-phosphate decarboxylase: D0C16_03235.

Pyridoxal phosphate biosynthesis, erythrose-4P => pyridoxal-P (module M00124, partly present)
1) D-Erythrose 4-phosphate <=> 4-Phospho-D-erythronate. Reaction R01825. No gene is listed for this step.
2) 4-Phospho-D-erythronate <=> 2-Oxo-3-hydroxy-4-phosphobutanoate. 4-Phospho-D-erythronate + NAD+ <=> 2-Oxo-3-hydroxy-4-phosphobutanoate + NADH + H+ (R04210, EC 1.1.1.290). Catalysed by erythronate-4-phosphate dehydrogenase: D0C16_01655.
3) 2-Oxo-3-hydroxy-4-phosphobutanoate <=> O-Phospho-4-hydroxy-L-threonine. O-Phospho-4-hydroxy-L-threonine + 2-Oxoglutarate <=> 2-Oxo-3-hydroxy-4-phosphobutanoate + L-Glutamate (R05085, EC 2.6.1.52). Catalysed by phosphoserine aminotransferase: D0C16_00185.
4) O-Phospho-4-hydroxy-L-threonine <=> 2-Amino-3-oxo-4-phosphonooxybutyrate. O-Phospho-4-hydroxy-L-threonine + NAD+ <=> 2-Amino-3-oxo-4-phosphonooxybutyrate + NADH + H+ (R05681, EC 1.1.1.262). Catalysed by 4-hydroxythreonine-4-phosphate dehydrogenase: pdxA (D0C16_11925).
5) 2-Amino-3-oxo-4-phosphonooxybutyrate <=> 3-Amino-2-oxopropyl phosphate. 2-Amino-3-oxo-4-phosphonooxybutyrate <=> 3-Amino-2-oxopropyl phosphate + CO2 (R07406, EC 1.1.1.262). Catalysed by 4-hydroxythreonine-4-phosphate dehydrogenase: pdxA.
6) 3-Amino-2-oxopropyl phosphate <=> Pyridoxine phosphate. 3-Amino-2-oxopropyl phosphate + 1-Deoxy-D-xylulose 5-phosphate <=> Pyridoxine phosphate + Orthophosphate + 2 H2O (R05838, EC 2.6.99.2). Catalysed by pyridoxine 5-phosphate synthase: D0C16_03865.
7) Pyridoxine phosphate <=> Pyridoxal phosphate. Pyridoxine phosphate + Oxygen <=> Hydrogen peroxide + Pyridoxal phosphate (R00278, EC 1.4.3.5). Catalysed by pyridoxamine 5'-phosphate oxidase: pdxH (D0C16_09075).

Pyrimidine deoxyribonucleotide biosynthesis, UDP => dTTP (module M00938, partly present)
1) UDP <=> dUDP. Reaction R02018 (D0C16_07775, D0C16_07780), as in step 7 of module M00053.
2) dUDP <=> dUTP. Reaction R02331 (D0C16_05225), as in step 8 of module M00053.
3) dUTP <=> dUMP. Reaction R02100. No gene is listed for this step.
4) dUMP <=> dTMP. dUMP + 5,10-Methylenetetrahydrofolate <=> Dihydrofolate + dTMP (R02101, EC 2.1.1.45). Catalysed by thymidylate synthase: D0C16_14480.
5) dTMP <=> dTDP. ATP + dTMP <=> ADP + dTDP (R02094, EC 2.7.4.9). Catalysed by dTMP kinase: D0C16_04255.
6) dTDP <=> dTTP. ATP + dTDP <=> ADP + dTTP (R02093, EC 2.7.4.6). Catalysed by nucleoside-diphosphate kinase: D0C16_05225.

Ascorbate biosynthesis, animals, glucose-1P => ascorbate (module M00129, partly present)
1) D-Glucose 1-phosphate <=> UDP-glucose. Reaction R00289 (galU), as in step 1 of module M00854.
2) UDP-glucose <=> UDP-glucuronate. Reaction R00286 (D0C16_03260), as in step 1 of module M00999.
3) UDP-glucuronate <=> beta-D-Glucuronoside. Reaction R01383. No gene is listed for this step.
4) beta-D-Glucuronoside <=> D-Glucuronate. H2O + beta-D-Glucuronoside <=> D-Glucuronate + Alcohol (R01478, EC 3.2.1.31). Catalysed by beta-glucuronidase: D0C16_21035.
5) D-Glucuronate <=> L-Gulonate. Reaction R01481. No gene is listed for this step.
6) L-Gulonate <=> L-Gulono-1,4-lactone. L-Gulono-1,4-lactone + H2O <=> L-Gulonate (R02933, EC 3.1.1.17). Catalysed by gluconolactonase: D0C16_00475, D0C16_02490, D0C16_04725, D0C16_18850.
7) L-Gulono-1,4-lactone => Ascorbate. Reaction R03184 then R00647 or R10053. No gene is listed for this step.

ADP-LDmanHep biosynthesis, sedoheptulose-7P => ADP-LDmanHep (module M00064, partly present)
1) Sedoheptulose 7-phosphate <=> D-glycero-beta-D-manno-Heptose 7-phosphate (R05645, EC 5.3.1.28). Catalysed by D-sedoheptulose 7-phosphate isomerase: D0C16_11640, gmhA (D0C16_15815).
2) D-glycero-beta-D-manno-Heptose 7-phosphate <=> D-glycero-beta-D-manno-Heptose 1,7-bisphosphate. ATP + D-glycero-beta-D-manno-Heptose 7-phosphate <=> ADP + D-glycero-beta-D-manno-Heptose 1,7-bisphosphate (R05646, EC 2.7.1.167). Catalysed by D-beta-D-heptose 7-phosphate kinase / D-beta-D-heptose 1-phosphate adenosyltransferase: hldE (D0C16_14635).
3) D-glycero-beta-D-manno-Heptose 1,7-bisphosphate <=> D-glycero-beta-D-manno-Heptose 1-phosphate. D-glycero-beta-D-manno-Heptose 1,7-bisphosphate + H2O <=> D-glycero-beta-D-manno-Heptose 1-phosphate + Orthophosphate (R05647, EC 3.1.3.82). Catalysed by D-glycero-D-manno-heptose 1,7-bisphosphate phosphatase: D0C16_16630.
4) D-glycero-beta-D-manno-Heptose 1-phosphate <=> ADP-D-glycero-beta-D-manno-heptose. ATP + D-glycero-beta-D-manno-Heptose 1-phosphate <=> Diphosphate + ADP-D-glycero-beta-D-manno-heptose (R05644, EC 2.7.7.70). Catalysed by D-beta-D-heptose 7-phosphate kinase / D-beta-D-heptose 1-phosphate adenosyltransferase: hldE.
5) ADP-D-glycero-beta-D-manno-heptose <=> ADP-L-glycero-beta-D-manno-heptose. Reaction R05176. No gene is listed for this step.

Pantothenate biosynthesis, valine/L-aspartate => pantothenate (module M00119, partly present)
1) L-Valine <=> 3-Methyl-2-oxobutanoic acid. Reaction R01214 (ilvE, D0C16_14660), as in step 5 of module M00019.
2) 3-Methyl-2-oxobutanoic acid <=> 2-Dehydropantoate. 5,10-Methylenetetrahydrofolate + 3-Methyl-2-oxobutanoic acid + H2O <=> Tetrahydrofolate + 2-Dehydropantoate (R01226, EC 2.1.2.11). Catalysed by 3-methyl-2-oxobutanoate hydroxymethyltransferase: panB (D0C16_13735).
3) 2-Dehydropantoate <=> (R)-Pantoate. Reaction R02472. No gene is listed for this step.
4) New starting compound: L-Aspartate <=> beta-Alanine. L-Aspartate <=> beta-Alanine + CO2 (R00489, EC 4.1.1.11). Catalysed by aspartate 1-decarboxylase: D0C16_21425.
5) (R)-Pantoate + beta-Alanine <=> Pantothenate. ATP + (R)-Pantoate + beta-Alanine <=> AMP + Diphosphate + Pantothenate (R02473, EC 6.3.2.1). Catalysed by pantoate--beta-alanine ligase: D0C16_21420.

Galactonate degradation, De Ley-Doudoroff pathway, galactonate => glycerate-3P (module M00552, partly present)
1) D-Galactonate <=> 2-Dehydro-3-deoxy-D-galactonate. D-Galactonate <=> 2-Dehydro-3-deoxy-D-galactonate + H2O (R03033, EC 4.2.1.6). Catalysed by galactonate dehydratase: D0C16_02470.
2) 2-Dehydro-3-deoxy-D-galactonate <=> 2-Dehydro-3-deoxy-6-phospho-D-galactonate. ATP + 2-Dehydro-3-deoxy-D-galactonate <=> ADP + 2-Dehydro-3-deoxy-6-phospho-D-galactonate (R03387, EC 2.7.1.58). Catalysed by 2-dehydro-3-deoxygalactonokinase: D0C16_02260.
3) 2-Dehydro-3-deoxy-6-phospho-D-galactonate <=> D-Glyceraldehyde 3-phosphate. Reaction R01064. No gene is listed for this step.
4) D-Glyceraldehyde 3-phosphate <=> 3-Phospho-D-glyceroyl phosphate. Reaction R01061 (gap), as in step 2 of module M00002.
5) 3-Phospho-D-glyceroyl phosphate <=> 3-Phospho-D-glycerate. Reaction R01512 (D0C16_15260), as in step 3 of module M00002.

Galacturonate degradation, bacteria, galacturonate => pyruvate + glyceraldehyde-3P (module M00631, partly present)
1) D-Galacturonate <=> D-Tagaturonate (R01983, EC 5.3.1.12). Catalysed by glucuronate isomerase: D0C16_09725.
2) D-Tagaturonate <=> D-Altronate. Reaction R02555. No gene is listed for this step.
3) D-Altronate <=> 2-Dehydro-3-deoxy-D-gluconate. D-Altronate <=> 2-Dehydro-3-deoxy-D-gluconate + H2O (R01540, EC 4.2.1.7). Catalysed by altronate dehydratase large subunit: D0C16_11210.
4) 2-Dehydro-3-deoxy-D-gluconate <=> 2-Dehydro-3-deoxy-6-phospho-D-gluconate. Reaction R01541 (D0C16_02415, D0C16_02480, D0C16_18295), as in step 4 of module M00061.
5) 2-Dehydro-3-deoxy-6-phospho-D-gluconate <=> Pyruvate + D-Glyceraldehyde 3-phosphate. Reaction R05605 (D0C16_02485, eda), as in step 5 of module M00061.

Staphyloferrin B biosynthesis, L-serine => staphyloferrin B (module M00875, partly present)
1) L-Serine <=> O-Phospho-L-serine. Reaction R12344. No gene is listed for this step.
2) O-Phospho-L-serine <=> N-[(2S)-2-Amino-2-carboxyethyl]-L-glutamate. O-Phospho-L-serine + L-Glutamate <=> N-[(2S)-2-Amino-2-carboxyethyl]-L-glutamate + Orthophosphate (R11705, EC 2.5.1.140). Catalysed by N-(2-amino-2-carboxyethyl)-L-glutamate synthase: sbnA (D0C16_05375).
3) N-[(2S)-2-Amino-2-carboxyethyl]-L-glutamate <=> L-2,3-Diaminopropanoate. N-[(2S)-2-Amino-2-carboxyethyl]-L-glutamate + NAD+ + H2O <=> 2-Oxoglutarate + L-2,3-Diaminopropanoate + NADH + H+ (R11655, EC 1.5.1.51). Catalysed by N-[(2S)-2-amino-2-carboxyethyl]-L-glutamate dehydrogenase: sbnB (D0C16_05385).
4) L-2,3-Diaminopropanoate + Citrate <=> 2-[(L-Alanin-3-ylcarbamoyl)methyl]-2-hydroxybutanedioate. Reaction R12308. No gene is listed for this step.
5) 2-[(L-Alanin-3-ylcarbamoyl)methyl]-2-hydroxybutanedioate <=> 2-[(2-Aminoethylcarbamoyl)methyl]-2-hydroxybutanedioate. Reaction R12309. No gene is listed for this step.
6) 2-[(2-Aminoethylcarbamoyl)methyl]-2-hydroxybutanedioate <=> 2-[(L-Alanin-3-ylcarbamoyl)methyl]-3-(2-aminoethylcarbamoyl)-2-hydroxypropanoate. ATP + 2-[(2-Aminoethylcarbamoyl)methyl]-2-hydroxybutanedioate + L-2,3-Diaminopropanoate <=> AMP + Diphosphate + 2-[(L-Alanin-3-ylcarbamoyl)methyl]-3-(2-aminoethylcarbamoyl)-2-hydroxypropanoate (R12311, EC 6.3.2.55). Catalysed by 2-[(L-alanin-3-ylcarbamoyl)methyl]-3-(2-aminoethylcarbamoyl)-2-hydroxypropanoate/diaminobutyryl-citryl-ethanolamine synthase: D0C16_05365.
7) 2-[(L-Alanin-3-ylcarbamoyl)methyl]-3-(2-aminoethylcarbamoyl)-2-hydroxypropanoate <=> Staphyloferrin B. ATP + 2-[(L-Alanin-3-ylcarbamoyl)methyl]-3-(2-aminoethylcarbamoyl)-2-hydroxypropanoate + 2-Oxoglutarate <=> AMP + Diphosphate + Staphyloferrin B (R12312, EC 6.3.2.56). Catalysed by staphyloferrin B/achromobactin synthase: D0C16_05370.

Adenine ribonucleotide degradation, AMP => Urate (module M00958, partly present)
1) AMP <=> IMP. Reaction R00181. No gene is listed for this step.
2) IMP <=> Inosine. IMP + H2O <=> Inosine + Orthophosphate (R01126, EC 3.1.3.5, 3.1.3.-). Catalysed by 5'-nucleotidase: D0C16_02795, D0C16_21135; GMP/IMP 5'-nucleotidase: D0C16_14985.
3) From the substrate of step 1: AMP <=> Adenosine. AMP + H2O <=> Adenosine + Orthophosphate (R00183, EC 3.1.3.5). Catalysed by 5'-nucleotidase: D0C16_02795, D0C16_21135.
4) Adenosine <=> Inosine. Adenosine + H2O <=> Inosine + Ammonia (R01560, EC 3.5.4.4). Catalysed by purine-nucleoside/S-methyl-5'-thioadenosine phosphorylase / adenosine deaminase: pgeF (D0C16_19460).
5) Inosine <=> Hypoxanthine. Inosine + Orthophosphate <=> Hypoxanthine + alpha-D-Ribose 1-phosphate (R01863, EC 2.4.2.1). Catalysed by purine-nucleoside/S-methyl-5'-thioadenosine phosphorylase / adenosine deaminase: pgeF; purine/pyrimidine-nucleoside phosphorylase: D0C16_02690.
6) Hypoxanthine <=> Xanthine. Reaction R01768 or R01769. No gene is listed for this step.
7) Xanthine <=> Urate. Reaction R02103 or R02107. No gene is listed for this step.

C10-C20 isoprenoid biosynthesis, bacteria (module M00364, partly present)
1) Dimethylallyl diphosphate + Isopentenyl diphosphate <=> Geranyl diphosphate. Dimethylallyl diphosphate + Isopentenyl diphosphate <=> Diphosphate + Geranyl diphosphate (R01658, EC 2.5.1.1). Catalysed by geranylgeranyl diphosphate synthase, type II: D0C16_18635.
2) Geranyl diphosphate + Isopentenyl diphosphate <=> trans,trans-Farnesyl diphosphate. Geranyl diphosphate + Isopentenyl diphosphate <=> Diphosphate + trans,trans-Farnesyl diphosphate (R02003, EC 2.5.1.10). Catalysed by geranylgeranyl diphosphate synthase, type II: D0C16_18635.
3) trans,trans-Farnesyl diphosphate + Isopentenyl diphosphate <=> Geranylgeranyl diphosphate. trans,trans-Farnesyl diphosphate + Isopentenyl diphosphate <=> Diphosphate + Geranylgeranyl diphosphate (R02061, EC 2.5.1.29). Catalysed by geranylgeranyl diphosphate synthase, type II: D0C16_18635.

Methionine degradation (module M00035, partly present)
1) L-Methionine <=> S-Adenosyl-L-methionine. Orthophosphate + Diphosphate + S-Adenosyl-L-methionine <=> ATP + L-Methionine + H2O (R00177, EC 2.5.1.6). Catalysed by S-adenosylmethionine synthetase: D0C16_15280.
2) S-Adenosyl-L-methionine <=> S-Adenosyl-L-homocysteine. S-Adenosyl-L-methionine + DNA cytosine <=> S-Adenosyl-L-homocysteine + 5-Methylcytosine in DNA (R04858, EC 2.1.1.37). Catalysed by DNA (cytosine-5)-methyltransferase 1: D0C16_05655, D0C16_17705.
3) S-Adenosyl-L-homocysteine <=> L-Homocysteine. S-Adenosyl-L-homocysteine + H2O <=> Adenosine + L-Homocysteine (R00192, EC 3.13.2.1). Catalysed by adenosylhomocysteinase: D0C16_15285.
4) L-Serine + L-Homocysteine <=> L-Cystathionine. Reaction R01290. No gene is listed for this step.

C1-unit interconversion, prokaryotes (module M00140, partly present)
1) Tetrahydrofolate <=> 5,10-Methylenetetrahydrofolate. 5,10-Methylenetetrahydrofolate + Glycine + H2O <=> Tetrahydrofolate + L-Serine (R00945, EC 2.1.2.1). Catalysed by glycine hydroxymethyltransferase: D0C16_09480.
2) 5,10-Methylenetetrahydrofolate <=> 5,10-Methenyltetrahydrofolate. 5,10-Methylenetetrahydrofolate + NADP+ <=> 5,10-Methenyltetrahydrofolate + NADPH (R01220, EC 1.5.1.5). Catalysed by methylenetetrahydrofolate dehydrogenase (NADP+) / methenyltetrahydrofolate cyclohydrolase: folD (D0C16_02720).
3) 5,10-Methenyltetrahydrofolate <=> 10-Formyltetrahydrofolate. 5,10-Methenyltetrahydrofolate + H2O <=> 10-Formyltetrahydrofolate + H+ (R01655, EC 3.5.4.9). Catalysed by methylenetetrahydrofolate dehydrogenase (NADP+) / methenyltetrahydrofolate cyclohydrolase: folD.
4) 10-Formyltetrahydrofolate <=> Tetrahydrofolate. Reaction R00943. No gene is listed for this step.

Isoleucine biosynthesis, pyruvate => 2-oxobutanoate (module M00535, partly present)
1) Pyruvate <=> (R)-2-Methylmalate. Reaction R07399. No gene is listed for this step.
2) (R)-2-Methylmalate <=> 2-Methylmaleate. (R)-2-Methylmalate <=> 2-Methylmaleate + H2O (R03896, EC 4.2.1.35). Catalysed by 3-isopropylmalate/(R)-2-methylmalate dehydratase large subunit: leuC; 3-isopropylmalate/(R)-2-methylmalate dehydratase small subunit: leuD.
3) 2-Methylmaleate <=> D-erythro-3-Methylmalate. 2-Methylmaleate + H2O <=> D-erythro-3-Methylmalate (R03898, EC 4.2.1.35). Catalysed by 3-isopropylmalate/(R)-2-methylmalate dehydratase large subunit: leuC; 3-isopropylmalate/(R)-2-methylmalate dehydratase small subunit: leuD.
4) D-erythro-3-Methylmalate <=> 2-Oxobutanoate. 2-Oxobutanoate + CO2 + NADH + H+ <=> D-erythro-3-Methylmalate + NAD+ (R00994, EC 1.1.1.85). Catalysed by 3-isopropylmalate dehydrogenase: leuB.

Guanine ribonucleotide degradation, GMP => Urate (module M00959, partly present)
1) GMP <=> Guanosine. GMP + H2O <=> Guanosine + Orthophosphate (R01227, EC 3.1.3.5, 3.1.3.-). Catalysed by 5'-nucleotidase: D0C16_02795, D0C16_21135; GMP/IMP 5'-nucleotidase: D0C16_14985.
2) Guanosine <=> Guanine. Guanosine + Orthophosphate <=> Guanine + alpha-D-Ribose 1-phosphate (R02147, EC 2.4.2.1). Catalysed by purine-nucleoside/S-methyl-5'-thioadenosine phosphorylase / adenosine deaminase: pgeF; purine/pyrimidine-nucleoside phosphorylase: D0C16_02690.
3) Guanine <=> Xanthine. Guanine + H2O <=> Xanthine + Ammonia (R01676, EC 3.5.4.3). Catalysed by guanine deaminase: D0C16_18050.
4) Xanthine <=> Urate. Reaction R02103 or R02107. No gene is listed for this step.

Thiamine salvage pathway, HMP/HET => TMP (module M00899, partly present)
1) 5-(2-Hydroxyethyl)-4-methylthiazole <=> 4-Methyl-5-(2-phosphooxyethyl)thiazole. Reaction R04448. No gene is listed for this step.
2) New starting compound: 4-Amino-5-hydroxymethyl-2-methylpyrimidine <=> 4-Amino-2-methyl-5-(phosphooxymethyl)pyrimidine. ATP + 4-Amino-5-hydroxymethyl-2-methylpyrimidine <=> ADP + 4-Amino-2-methyl-5-(phosphooxymethyl)pyrimidine (R03471, EC 2.7.1.49). Catalysed by hydroxymethylpyrimidine/phosphomethylpyrimidine kinase: thiD.
3) 4-Amino-2-methyl-5-(phosphooxymethyl)pyrimidine <=> 4-Amino-5-hydroxymethyl-2-methylpyrimidine diphosphate. Reaction R04509 (thiD), as in step 7 of module M00895.
4) 4-Amino-5-hydroxymethyl-2-methylpyrimidine diphosphate + 4-Methyl-5-(2-phosphooxyethyl)thiazole <=> Thiamin monophosphate. 4-Amino-5-hydroxymethyl-2-methylpyrimidine diphosphate + 4-Methyl-5-(2-phosphooxyethyl)thiazole <=> Diphosphate + Thiamin monophosphate (R03223, EC 2.5.1.3). Catalysed by thiamine-phosphate pyrophosphorylase: D0C16_11835.

Polyamine biosynthesis, arginine => agmatine => putrescine => spermidine (module M00133, partly present)
1) L-Arginine <=> Agmatine. L-Arginine <=> Agmatine + CO2 (R00566, EC 4.1.1.19). Catalysed by arginine decarboxylase: D0C16_18435; arginine decarboxylase: D0C16_01855.
2) Agmatine <=> Putrescine. Reaction R01157. No gene is listed for this step.
3) New starting compound: S-Adenosyl-L-methionine <=> S-Adenosylmethioninamine. Reaction R00178. No gene is listed for this step.
4) S-Adenosylmethioninamine + Putrescine <=> Spermidine. S-Adenosylmethioninamine + Putrescine <=> 5'-Methylthioadenosine + Spermidine (R01920, EC 2.5.1.16). Catalysed by spermidine synthase: D0C16_04395.

Acylglycerol degradation (module M00098, partly present)
1) Triacylglycerol <=> 1,2-Diacyl-sn-glycerol. Triacylglycerol + H2O <=> 1,2-Diacyl-sn-glycerol + Fatty acid (R02250, EC 3.1.1.3). Catalysed by triacylglycerol lipase: D0C16_03050, D0C16_23155.
2) 1,2-Diacyl-sn-glycerol <=> 1-Acylglycerol. 1,2-Diacyl-sn-glycerol + H2O <=> 1-Acylglycerol + Fatty acid (R02687, EC 3.1.1.3). Catalysed by triacylglycerol lipase: D0C16_03050, D0C16_23155.
3) 1-Acylglycerol <=> Glycerol. Reaction R01351. No gene is listed for this step.

CMP-Neu5Ac biosynthesis, bacteria, UDP-GlcNAc => CMP-Neu5Ac (module M00922, partly present)
1) UDP-N-acetyl-alpha-D-glucosamine <=> N-Acetyl-D-mannosamine. UDP-N-acetyl-alpha-D-glucosamine + H2O <=> N-Acetyl-D-mannosamine + UDP (R00414, EC 3.2.1.183). Catalysed by UDP-N-acetylglucosamine 2-epimerase (hydrolysing): neuC (D0C16_04760).
2) N-Acetyl-D-mannosamine <=> N-Acetylneuraminate. N-Acetylneuraminate + Orthophosphate <=> N-Acetyl-D-mannosamine + Phosphoenolpyruvate + H2O (R01804, EC 2.5.1.56). Catalysed by N-acetylneuraminate synthase: D0C16_04765.
3) N-Acetylneuraminate <=> CMP-N-acetylneuraminate. Reaction R01117. No gene is listed for this step.

GDP-DDmanHep biosynthesis, sedoheptulose-7P => GDP-DDmanHep (module M01028, partly present)
1) Sedoheptulose 7-phosphate <=> D-glycero-alpha-D-manno-Heptose 7-phosphate (R09769, EC 5.3.1.28). Catalysed by D-sedoheptulose 7-phosphate isomerase: D0C16_11640, gmhA.
2) D-glycero-alpha-D-manno-Heptose 7-phosphate <=> D-glycero-alpha-D-manno-Heptose 1,7-bisphosphate. Reaction R09770. No gene is listed for this step.
3) D-glycero-alpha-D-manno-Heptose 1,7-bisphosphate <=> D-glycero-alpha-D-manno-Heptose 1-phosphate. D-glycero-alpha-D-manno-Heptose 1,7-bisphosphate + H2O <=> D-glycero-alpha-D-manno-Heptose 1-phosphate + Orthophosphate (R09771, EC 3.1.3.83). Catalysed by D-glycero-D-manno-heptose 1,7-bisphosphate phosphatase: D0C16_16630.
4) D-glycero-alpha-D-manno-Heptose 1-phosphate <=> GDP-D-glycero-alpha-D-manno-heptose. Reaction R09772. No gene is listed for this step.

UDP-GalNAcA biosynthesis, UDP-GlcNAc => UDP-GalNAcA (module M01036, partly present)
1) UDP-N-acetyl-alpha-D-glucosamine <=> UDP-N-acetyl-2-amino-2-deoxy-D-glucuronate. UDP-N-acetyl-alpha-D-glucosamine + 2 NAD+ + H2O <=> UDP-N-acetyl-2-amino-2-deoxy-D-glucuronate + 2 NADH + 2 H+ (R00421, EC 1.1.1.136). Catalysed by UDP-N-acetyl-D-glucosamine/UDP-N-acetyl-D-galactosamine dehydrogenase: tviB (D0C16_15760).
2) UDP-N-acetyl-2-amino-2-deoxy-D-glucuronate <=> UDP-N-acetyl-D-galactosaminuronic acid. Reaction R08706. No gene is listed for this step.
3) From the substrate of step 1: UDP-N-acetyl-alpha-D-glucosamine <=> UDP-N-acetyl-D-galactosamine. Reaction R00418. No gene is listed for this step.
4) UDP-N-acetyl-D-galactosamine <=> UDP-N-acetyl-D-galactosaminuronic acid. UDP-N-acetyl-D-galactosamine + 2 NAD+ + H2O <=> UDP-N-acetyl-D-galactosaminuronic acid + 2 NADH + 2 H+ (R06894, EC 1.1.1.-). Catalysed by UDP-N-acetyl-D-glucosamine/UDP-N-acetyl-D-galactosamine dehydrogenase: tviB.

Further reactions
* 3-Hydroxypropionyl-CoA <=> Propenoyl-CoA. 3-Hydroxypropionyl-CoA <=> Propenoyl-CoA + H2O (R03045, EC 4.2.1.17). Catalysed by 3-hydroxyacyl-CoA dehydrogenase / enoyl-CoA hydratase / 3-hydroxybutyryl-CoA epimerase / enoyl-CoA isomerase: fadB.
* Acetaldehyde <=> Acetyl-CoA. Acetaldehyde + CoA + NAD+ <=> Acetyl-CoA + NADH + H+ (R00228, EC 1.2.1.10). Catalysed by acetaldehyde/propanal dehydrogenase: D0C16_06470.
* Propanal <=> Propanoyl-CoA. Propanal + NAD+ + CoA <=> Propanoyl-CoA + NADH + H+ (R09097, EC 1.2.1.87). Catalysed by acetaldehyde/propanal dehydrogenase: D0C16_06470.
* 3-Oxo-OPC8-CoA <=> OPC6-CoA. OPC6-CoA + Acetyl-CoA <=> CoA + 3-Oxo-OPC8-CoA (R07891, EC 2.3.1.16). Catalysed by acetyl-CoA acyltransferase: fadA, D0C16_12895.
